Pathway: Valine, leucine and isoleucine biosynthesis - Chlamydia trachomatis L2/434/Bu
KEGG pathway ctb00290
Organism: Chlamydia trachomatis L2/434/Bu (Prokaryotes > Bacteria > Chlamydiota > Chlamydia)
Projected from a reference pathway through KEGG orthologs, so not all of it need apply to this organism.
Class: Metabolism > Amino acid metabolism

Reactions:
3-Methyl-2-oxobutanoic acid => L-Valine. L-Valine + H2O + NAD+ <=> 3-Methyl-2-oxobutanoic acid + Ammonia + NADH + H+ (R01434, EC 1.4.1.9). Catalysed by leucine dehydrogenase: ldh (CTL0142).
(S)-3-Methyl-2-oxopentanoic acid => L-Isoleucine. L-Isoleucine + NAD+ + H2O <=> (S)-3-Methyl-2-oxopentanoic acid + Ammonia + NADH + H+ (R02196, EC 1.4.1.9). Catalysed by leucine dehydrogenase: ldh.
L-Leucine <=> 4-Methyl-2-oxopentanoate. L-Leucine + H2O + NAD+ <=> 4-Methyl-2-oxopentanoate + Ammonia + NADH + H+ (R01088, EC 1.4.1.9). Catalysed by leucine dehydrogenase: ldh.
